One subsystem of AGORA2 Streptococcus agalactiae FSL S3 586, a genome-scale metabolic model of Streptococcus agalactiae FSL S3 586, version 2.01: 18 reactions and 3 genes.

reaction | equation | compartment | EC | gene rule | PMID
Hydrolysis of L-alanyl-L-aspartate | L-alanyl-L-aspartate + H2O ⇌ L-alanine + L-aspartate | cytosol | 3.4.11.23 | (SAG0014_RS15040 or QOR44_RS04050 [WP_000631567.1]) or SAG0014_RS25040 | -
Hydrolysis of L-alanyl-L-glutamine | L-alanyl-L-glutamine + H2O ⇌ L-alanine + L-glutamine | cytosol | 3.4.11.23 | (SAG0014_RS15040 or QOR44_RS04050 [WP_000631567.1]) or SAG0014_RS25040 | -
Hydrolysis of L-alanyl-L-glutamate | L-alanyl-L-glutamate + H2O ⇌ L-alanine + L-glutamate | cytosol | 3.4.11.23 | (SAG0014_RS15040 or QOR44_RS04050 [WP_000631567.1]) or SAG0014_RS25040 | -
Hydrolysis of L-alanylglycine | L-alanylglycine + H2O ⇌ L-alanine + Glycine | cytosol | 3.4.11.23 | (QOR44_RS04050 [WP_000631567.1] or SAG0014_RS15040) or SAG0014_RS25040 | -
Hydrolysis of L-alanyl-L-histidine | L-alanyl-L-histidine + H2O ⇌ L-alanine + L-histidine | cytosol | 3.4.11.23 | (SAG0014_RS15040 or QOR44_RS04050 [WP_000631567.1]) or SAG0014_RS25040 | -
Hydrolysis of L-alanyl-L-leucine | L-alanyl-L-leucine + H2O ⇌ L-alanine + L-leucine | cytosol | 3.4.11.23 | (SAG0014_RS15040 or QOR44_RS04050 [WP_000631567.1]) or SAG0014_RS25040 | -
Hydrolysis of L-alanyl-L-threonine | L-alanyl-L-threonine + H2O ⇌ L-alanine + L-threonine | cytosol | 3.4.11.23 | (SAG0014_RS15040 or QOR44_RS04050 [WP_000631567.1]) or SAG0014_RS25040 | -
Hydrolysis of L-methionyl-L-alanine | H2O + L-methionyl-L-alanine ⇌ L-alanine + L-methionine | cytosol | 3.4.11.23 | (SAG0014_RS15040 or QOR44_RS04050 [WP_000631567.1]) or SAG0014_RS25040 | -
Hydrolysis of Glycyl-L-methionine | Glycyl-L-methionine + H2O ⇌ Glycine + L-methionine | cytosol | 3.4.11.23 | (QOR44_RS04050 [WP_000631567.1] or SAG0014_RS15040) or SAG0014_RS25040 | -
Hydrolysis of Glycyl-L-asparagine | Glycyl-L-asparagine + H2O ⇌ L-asparagine + Glycine | cytosol | 3.4.11.23 | (SAG0014_RS15040 or QOR44_RS04050 [WP_000631567.1]) or SAG0014_RS25040 | -
Hydrolysis of Glycyl-L-aspartate | Glycyl-L-aspartate + H2O ⇌ L-aspartate + Glycine | cytosol | 3.4.11.23 | (SAG0014_RS15040 or QOR44_RS04050 [WP_000631567.1]) or SAG0014_RS25040 | -
Hydrolysis of Glycyl-L-glutamine | Glycyl-L-glutamine + H2O ⇌ L-glutamine + Glycine | cytosol | 3.4.11.23 | (SAG0014_RS15040 or QOR44_RS04050 [WP_000631567.1]) or SAG0014_RS25040 | -
Hydrolysis of Glycyl-L-glutamate | Glycyl-L-glutamate + H2O ⇌ L-glutamate + Glycine | cytosol | 3.4.11.23 | (SAG0014_RS15040 or QOR44_RS04050 [WP_000631567.1]) or SAG0014_RS25040 | -
Hydrolysis of Glycylleucine | Glycylleucine + H2O ⇌ Glycine + L-leucine | cytosol | 3.4.11.2 | (SAG0014_RS15040 or QOR44_RS04050 [WP_000631567.1]) or SAG0014_RS25040 | -
Hydrolysis of Glycylphenylalanine | Glycylphenylalanine + H2O ⇌ Glycine + L-phenylalanine | cytosol | 3.4.11.2 | (SAG0014_RS15040 or QOR44_RS04050 [WP_000631567.1]) or SAG0014_RS25040 | -
Hydrolysis of Prolylglycine | Glycylproline + H2O ⇌ Glycine + L-proline | cytosol | 3.4.13.18 | (SAG0014_RS15040 or QOR44_RS04050 [WP_000631567.1]) or SAG0014_RS25040 | -
Hydrolysis of Glycyl-L-tyrosine | Glycyl-L-tyrosine + H2O ⇌ Glycine + L-tyrosine | cytosol | 3.4.11.23 | (QOR44_RS04050 [WP_000631567.1] or SAG0014_RS15040) or SAG0014_RS25040 | -
Gly-Cys aminopeptidase | Gly-Cys + H2O → L-cysteine + Glycine | cytosol | - | (QOR44_RS04050 [WP_000631567.1] or SAG0014_RS15040) or SAG0014_RS25040 | -

Subsystem: Peptide metabolism